One subsystem of Hyphomicrobium-nitrativorans (paromita98/RECONSTRUCTION-OF-GENOME-SCALE-METABOLIC-MODEL), a genome-scale metabolic model of Hyphomicrobium nitrativorans: 3 reactions and 3 genes.

1. L-Glutamine amidohydrolase, EC 3.5.1.38, 3.5.1.2
   H2O + L-Glutamine => NH3 + L-Glutamate  (cytosol)
   Genes: NC_022997_1_2424624_2425292
   KEGG R00256; MetaNetX MNXR100030

2. L-Glutamate:tRNA(Glu) ligase (AMP-forming), EC 6.1.1.17
   ATP + L-Glutamate + tRNA-Glu => H+ + AMP + PPi + L-Glutamyl-tRNA-Glu  (cytosol)
   Genes: NC_022997_1_1809901_1808555 or NC_022997_1_2334842_2336335
   KEGG R05578; MetaNetX MNXR100295

3. D-Glutamine amidohydrolase, EC 3.5.1.38, 3.5.1.2
   H2O + D-Glutamine => NH3 + D-Glutamate  (cytosol)
   Genes: NC_022997_1_2424624_2425292
   KEGG R01579; MetaNetX MNXR107063

Subsystem: glutaminyl-tRNAgln biosynthesis via transamidation